One subsystem of output_orthofinder_from_HS (PaulineGHG/aucomana), a genome-scale metabolic model of an organism or community that the file does not name: 6 reactions and 1 gene.

1. methionine aminopeptidase, type I
   an N-terminal-L-methionyl-L-alanyl-[protein] + H2O → an N-terminal L-alanyl-[protein] + L-methionine  (cytosol)
   Genes: c0203

2. methionine aminopeptidase, type I
   an N-terminal-L-methionyl-L-cysteinyl-[protein] + H2O → an N-terminal L-cysteinyl-[protein] + L-methionine  (cytosol)
   Genes: c0203

3. methionine aminopeptidase, type I
   an N-terminal-L-methionyl-glycyl-[protein] + H2O → an N-terminal glycyl-[protein] + L-methionine  (cytosol)
   Genes: c0203

4. methionine aminopeptidase, type I
   an N-terminal-L-methionyl-L-seryl-[protein] + H2O → an N-terminal L-seryl-[protein] + L-methionine  (cytosol)
   Genes: c0203

5. methionine aminopeptidase, type I
   an N-terminal-L-methionyl-L-threonyl-[protein] + H2O → an N-terminal L-threonyl-[protein] + L-methionine  (cytosol)
   Genes: c0203

6. methionine aminopeptidase, type I
   an N-terminal-L-methionyl-L-valyl-[protein] + H2O → an N-terminal L-valyl-[protein] + L-methionine  (cytosol)
   Genes: c0203

Subsystem: Ac/N-end rule pathway